Exchange and demand reactions in Limosilactobacillus reuteri
Subsystem of Lreu_draft_3_refined (Lactobacillus_reuteri_MM41A_GEM), a genome-scale metabolic model of Limosilactobacillus reuteri. It holds 105 reactions.

Boundary reactions, extracellular space, leaves the system: 2 Aminoethyl phosphonate; 2 hydroxy 3 methyl butanoate; 2 hydroxy 3 methyl pentanoate; L 2 hydroxyisocaproate; 2 methyl butanoic acid; 2 methylbutyraldehyde; 2 methylpropanoic acid; 3 methylbutanoic acid; 3 methylbutanal; 4-Aminobutanoate; Acetate; Acetaldehyde; N Acetyl D galactosamine; N-Acetyl-D-glucosamine; N-Acetyl-D-mannosamine; R Acetoin; 2-Oxoglutarate; D-Alanine; L-Asparagine; R R 2 3 Butanediol; Benzaldehyde; Cellobiose; Methanethiol; Choline; Citrate; Diacetyl; Ethanol; Folate; Formate; D-Fructose; D-Galactose; Galactitol; Glycolaldehyde; D Gluconate; L-Glutamine; Glycine betaine; Glycerol 3-phosphate; Glycerol; Hydrogen sulfide; Hypoxanthine; L-Lactate; Lactose; D-Mannose; D-Methionine; D-Mannitol; NMN; O2; L Ornithine; Phenylacetaldehyde; Phenylethyl alcohol; Diphosphate; L-Proline; Putrescine; Pyruvate; D-Ribose; D-Sorbitol; D-Serine; Sulfate; Spermidine; Succinate; Sucrose; Trehalose; L-Tyrosine.

Boundary reactions, extracellular space, both ways: 4-Aminobenzoate; L-Aspartate; CO2; Fe2+; Iron (Fe3+); Guanine; H2O; H+; Inosine; Manganese; Nicotinate; Ammonium; Orotate; L-Phenylalanine; Phosphate; (R)-Pantothenate; Riboflavin; Thiamin; Uracil; Xanthine; Zinc.

Boundary reactions, default, both ways: Adenine; Thymidine.

Boundary reactions, extracellular space, enters the system: L-Alanine; L-Arginine; L-Cysteine; D-Glucose; Glycine; L-Histidine; L-Isoleucine; L-Leucine; L-Lysine; L-Methionine; L-Serine; L-Threonine; L-Valine.

Boundary reactions, default, leaves the system: Dihydroxyacetone; Deoxyribose; L-Malate; Maltose.

Boundary reactions, default, enters the system: L-Glutamate.

Boundary reactions, extracellular space, closed by default: L-Tryptophan.